Path2Models BMID000000141698: Cyanoamino acid metabolism
Organism: Haemophilus influenzae F3031
3 reactions and 4 genes.
The model assigns no subsystems; reactions are grouped by the KEGG pathway of their KEGG reaction, so a group may be only a fragment of its pathway. Arrows are two-way because the pipeline did not curate directions.

1. 5,10-Methylenetetrahydrofolate:glycine hydroxymethyltransferase, EC 2.1.2.1
   (6R)-5,10-methylenetetrahydrofolate + H2O + glycine <=> L-serine + (6S)-5,6,7,8-tetrahydrofolate  (intracellular)
   Genes: HIBPF14230 or MetaCyc_GJN7_1278_MONOMER

2. L-aspartate:ammonia ligase (AMP-forming), EC 6.3.1.1, 6.3.5.4
   H(+) + diphosphate(3-) + AMP + L-asparagine zwitterion <=> NH4(+) + ATP + L-aspartate(1-)  (intracellular)
   Genes: HIBPF17640 or MetaCyc_GJN7_1609_MONOMER

3. L-Asparagine amidohydrolase, EC 3.5.1.1, 3.5.1.38, 3.5.5.4
   NH4(+) + L-aspartate(1-) <=> L-asparagine zwitterion + H2O  (intracellular)
   Genes: HIBPF17640

Genes: HIBPF17640, MetaCyc_GJN7_1609_MONOMER, HIBPF14230, MetaCyc_GJN7_1278_MONOMER